One subsystem of Model_iCZ946 (Fabian11lrg/CobraPy-Model-Photosynthesis), a genome-scale metabolic model of an organism or community that the file does not name: 11 reactions and 5 genes.

- Citalopram + O2 → Demethylcitalopram + Formate + H+ in the cytoplasm. citalopram demethylase (EC 1.14.14.1), encoded by genemark_Scaffold_2976-abinit-gene-0.2.
- Demethylcitalopram + O2 → Didemethylcitalopram + Formate + H+ in the cytoplasm. demethylcitalopram demethylase (EC 1.14.14.1), encoded by genemark_Scaffold_2976-abinit-gene-0.3.
- Didemethylcitalopram + H2O + O2 → Citalopram aldehyde + Hydrogen peroxide + Ammonium in the cytoplasm. didemethylcitalopram:oxygen oxidoreductase (deaminating) (EC 1.4.3.4), encoded by maker_Scaffold_228-augustus-gene-0.53.
- Citalopram aldehyde + H2O + O2 → Citalopram propionic acid + H+ + Hydrogen peroxide in the cytoplasm. citalopram aldehyde:oxygen oxidoreductase (EC 1.2.3.1), no gene assigned.
- Demethylcitalopram + H2O + O2 → Citalopram aldehyde + Hydrogen peroxide + Methylamine in the cytoplasm. demethylcitalopram:oxygen oxidoreductase (deaminating) (EC 1.4.3.4), encoded by maker_Scaffold_732-augustus-gene-0.46 or maker_Scaffold_228-augustus-gene-0.53.
- Citalopram + NADH + O2 → Citalopram N-oxide + H2O + NAD+ in the cytoplasm. citalopram monooxygenase (EC 1.14.14.1), encoded by genemark_Scaffold_2976-abinit-gene-0.2.
- Citalopram + H2O + O2 → Citalopram aldehyde + dimethylamine + Hydrogen peroxide in the cytoplasm. citalopram:oxygen oxidoreductase (deaminating) (EC 1.4.3.4), encoded by maker_Scaffold_228-augustus-gene-0.53.
- H2O + Lidocaine → 2,6-Dimethylaniline + N,N-Diethylglycine + H+ in the extracellular. lidocaine amidohydrolase (EC 3.1.1.1), encoded by genemark_Scaffold_64-abinit-gene-0.49.
- Lidocaine + 2 O2 → 2 Formate + 2 H+ + Monoethylglycinexylidide in the cytoplasm. lidocaine demethylase (EC 1.14.14.1), encoded by genemark_Scaffold_2976-abinit-gene-0.2.
- H+ + Lidocaine + NADPH + O2 → 3-Hydroxylidocaine + H2O + NADP+ in the cytoplasm. lidocaine monooxygenase (EC 1.14.14.1), encoded by genemark_Scaffold_2976-abinit-gene-0.2.
- H2O + Monoethylglycinexylidide → 2,6-Dimethylaniline + N-Ethylglycine + H+ in the extracellular. monoethylglycinexylidide amidohydrolase (EC 3.1.1.1), encoded by genemark_Scaffold_64-abinit-gene-0.49.

Subsystem: Drug metabolism - cytochrome P450